One subsystem of Model Exported from COBRA Toolbox (duartetorreserick/Genome-scale_metabolic_reconstruction), a genome-scale metabolic model of an organism or community that the file does not name: 4 reactions and 9 genes.
The model file names no subsystems; reactions are grouped by the subsystem or pathway that their identifiers have in BiGG, VMH, KEGG or MetaCyc, so a group may be only a fragment of its pathway.

1. 3-isopropylmalate dehydratase, EC 4.2.1.33
   (2R,3S)-3-isopropylmalate ⇌ (2S)-2-isopropylmalate  (cytosol)
   Genes: G_PHVUL.007G232000 [PHVUL.007G232000] or G_PHVUL.010G153800 [PHVUL.010G153800]
   Rhea 10679; KEGG R04001

2. 3-ISOPROPYLMALISOM-RXN
   H2O + 2-isopropylmaleate ⇌ (2S)-2-isopropylmalate  (cytosol)
   Genes: G_PHVUL.010G153800 [PHVUL.010G153800] or G_PHVUL.007G232000 [PHVUL.007G232000]
   Rhea 16296; KEGG R03968

3. 2-ISOPROPYLMALATESYN-RXN, EC 2.3.3.13
   H2O + acetyl-CoA + 3-methyl-2-oxobutanoate → H+ + coenzyme A + (2S)-2-isopropylmalate  (cytosol)
   Genes: G_PHVUL.007G004600 [PHVUL.007G004600] or G_PHVUL.001G109780 [PHVUL.001G109780] or G_PHVUL.001G103833 [PHVUL.001G103833]
   Rhea 21525; KEGG R01213

4. 3-ISOPROPYLMALDEHYDROG-RXN
   NAD+ + (2R,3S)-3-isopropylmalate → H+ + NADH + (2S)-2-isopropyl-3-oxosuccinate  (cytosol)
   Genes: G_PHVUL.009G144500 [PHVUL.009G144500] or G_PHVUL.005G181600 [PHVUL.005G181600] or G_PHVUL.011G145300 [PHVUL.011G145300] or G_PHVUL.004G151000 [PHVUL.004G151000]
   Rhea 10895; KEGG R04426

Subsystem: Valine, leucine and isoleucine biosynthesis